One subsystem of iJS747 (opencobra/m_model_collection), a genome-scale metabolic model of Geobacter sulfurreducens PCA: 65 reactions and 68 genes.
The model file names no subsystems; reactions are grouped by the subsystem or pathway that their identifiers have in BiGG, VMH, KEGG or MetaCyc, so a group may be only a fragment of its pathway.

1. Adenosyl cobainamide GTP transferase, EC 2.7.7.62
   h + adcobap + gtp => ppi + adgcoba  (cytoplasm)
   Genes: GSU3010

2. acyl-carrier protein synthase, EC 2.7.8.7
   coa + apoACP => ACP + h + pap  (cytoplasm)
   Genes: GSU1803

3. 4-amino-4-deoxychorismate synthase, EC 2.6.1.85
   chor + gln-L => glu-L + 4adcho  (cytoplasm)
   Genes: GSU0523

4. 4-aminobenzoate synthase, EC 4.1.3.38
   4adcho => pyr + h + 4abz  (cytoplasm)
   Genes: GSU0523

5. 1-deoxy-D-xylulose 5-phosphate synthase, EC 2.2.1.7
   pyr + h + g3p => dxyl5p + co2  (cytoplasm)
   Genes: GSU1764 or GSU0686

6. Pyridoxine 5'-phosphate synthase
   dxyl5p + nad + phthr => co2 + pi + nadh + pdx5p + 2 h2o + h  (cytoplasm)
   Genes: GSU1804

7. dihydrofolate synthase, EC 6.3.2.12, 6.3.2.17
   glu-L + atp + dhpt => pi + h + adp + dhf  (cytoplasm)
   Genes: GSU2368

8. dihydrofolate reductase, EC 1.5.1.3
   nadph + h + dhf <=> nadp + thf  (cytoplasm)
   Genes: GSU0571

9. Glutamyl-tRNA synthetase, EC 6.1.1, 6.1.1.17, 6.1.1.24
   glu-L + trnaglu + atp => ppi + glutrna + amp  (cytoplasm)
   Genes: GSU1329 or GSU1219

10. glutamyl-tRNA reductase, EC 1.2.1.70
   nadph + h + glutrna => trnaglu + nadp + glu1sa  (cytoplasm)
   Genes: GSU3284

11. glutamate-1-semialdehyde aminotransferase, EC 5.4.3.8
   glu1sa <=> 5aop  (cytoplasm)
   Genes: GSU0337

12. porphobilinogen synthase, EC 4.2.1.24
   2 5aop => 2 h2o + h + ppbng  (cytoplasm)
   Genes: GSU0135

13. hydroxymethylbilane synthase, EC 2.5.1.61, 4.3.1.8
   h2o + 4 ppbng => hmbil + 4 nh4  (cytoplasm)
   Genes: GSU3285

14. uroporphyrinogen-III synthase, EC 4.2.1.75
   hmbil => uppg3 + h2o  (cytoplasm)
   Genes: GSU3286

15. uroporphyrinogen methyltransferase, EC 2.1.1.107
   uppg3 + 2 amet => shcl + 2 h + 2 ahcys  (cytoplasm)
   Genes: GSU3286

16. uroporphyrinogen decarboxylase (uroporphyrinogen III), EC 4.1.1.37
   uppg3 + 4 h => 4 co2 + cpppg3  (cytoplasm)
   Genes: GSU2386 or GSU3453

17. S-adenosylmethione:2-demethylmenaquinone methyltransferase
   amet + 2dmmq8 => mqn8 + h + ahcys  (cytoplasm)
   Genes: GSU0867

18. aspartate 1-decarboxylase, EC 4.1.1.11, 4.1.1.15
   asp-L + h => co2 + ala-B  (cytoplasm)
   Genes: GSU1707

19. pantothenate synthase, EC 6.3.2.1
   pant-R + atp + ala-B => ppi + h + pnto-R + amp  (cytoplasm)
   Genes: GSU1706

20. pantothenate kinase, EC 2.7.1.33
   atp + pnto-R => h + adp + 4ppan  (cytoplasm)

21. Cobinamide adenyltransferase, EC 2.5.1.17
   h2o + cbi + atp <=> ppi + pi + adcoba  (cytoplasm)
   Genes: GSU1577

22. cob(I)alamin adenosyltransferase, EC 2.5.1.17
   h2o + cbl1 + atp <=> ppi + pi + cobamcoa  (cytoplasm)
   Genes: GSU1577

23. 6-carboxyhexanoate-CoA ligase, EC 6.2.1.14
   atp + pime + coa => ppi + amp + pmcoa  (cytoplasm)
   Genes: GSU2628 or GSU2627

24. precorrin-2 C20-methyltransferase, EC 2.1.1.151
   copre2 + amet => h + copre3 + ahcys  (cytoplasm)
   Genes: GSU2995

25. precorrin-3B C17-methyltransferase, EC 2.1.1.131
   h + copre3 + amet => ahcys + copre4  (cytoplasm)
   Genes: GSU2992 or GSU2993

26. precorrin-6A reductase, EC 1.3.1.54
   copre6 + nadph + h => codhpre6 + nadp  (cytoplasm)

27. 3,4-Dihydroxy-2-butanone-4-phosphate synthase, EC 4.1.99.12
   ru5p-D => db4p + h + for  (cytoplasm)
   Genes: GSU1690

28. riboflavin synthase, EC 2.5.1.78, 2.5.1.9
   db4p + 4r5au => 2 h2o + pi + dmlz  (cytoplasm)
   Genes: GSU1689 and GSU1691

29. riboflavin synthase, EC 2.5.1.9
   2 dmlz => ribflv + 4r5au  (cytoplasm)
   Genes: GSU1689 and GSU1691

30. riboflavin kinase, EC 2.7.1.26
   atp + ribflv => h + adp + fmn  (cytoplasm)
   Genes: GSU1487

31. FMN adenylyltransferase, EC 2.7.7.2
   h + atp + fmn => ppi + fad  (cytoplasm)
   Genes: GSU1487

32. dethiobiotin synthase, EC 6.3.3.3
   co2 + dann + atp => dtbt + pi + 3 h + adp  (cytoplasm)
   Genes: GSU0885 or GSU1681 or GSU1583

33. diaminohydroxyphosphoribosylaminopyrimidine deaminase, EC 3.5.4.26
   h2o + h + 25dhpp => 5apru + nh4  (cytoplasm)
   Genes: GSU1688

34. 5-amino-6-(5-phosphoribosylamino)uracil reductase, EC 1.1.1.193
   nadph + h + 5apru => nadp + 5aprbu  (cytoplasm)
   Genes: GSU1688

35. 1-hydroxy-2-methyl-2-(E)-butenyl 4-diphosphate reductase (dmpp), EC 1.17.1.2
   h + nadh + h2mb4p => h2o + nad + dmpp  (cytoplasm)
   Genes: GSU2604

36. dimethylallyltranstransferase, EC 2.5.1.1
   ipdp + dmpp => ppi + grdp  (cytoplasm)
   Genes: GSU1765

37. geranyltranstransferase, EC 2.5.1.10
   grdp + ipdp => ppi + frdp  (cytoplasm)
   Genes: GSU1765

38. Heme O synthase, EC 2.5.1.-
   pheme + h2o + frdp => ppi + h + hemeO  (cytoplasm)
   Genes: GSU0223

39. dephospho-CoA kinase, EC 2.7.1.24
   atp + dpcoa => h + adp + coa  (cytoplasm)
   Genes: GSU0513

40. GTP diphosphokinase, EC 2.7.6.5
   atp + gtp => h + gdptp + amp  (cytoplasm)
   Genes: GSU2236

41. 4-hydroxybenzoate octaprenyltransferase, EC 2.5.1.39
   octdp + 4hbz => ppi + 3ophb  (cytoplasm)
   Genes: GSU1502 or GSU0439

42. 3-octaprenyl-4-hydroxybenzoate carboxy-lyase, EC 4.1.1.98
   h + 3ophb => co2 + 2oph  (cytoplasm)
   Genes: GSU0437 or GSU0440 or GSU2004

43. 2-Octaprenylphenol hydroxylase
   0.5 o2 + 2oph => 2ohph  (cytoplasm)
   Genes: GSU1088

44. hydroxymethylpyrimidine kinase (ATP), EC 2.7.1.49
   atp + 4ahmmp => 4ampm + h + adp  (cytoplasm)
   Genes: GSU0605

45. phosphomethylpyrimidine kinase, EC 2.7.4.7
   atp + 4ampm => adp + 2mahmp  (cytoplasm)
   Genes: GSU0605

46. thiamine-phosphate diphosphorylase, EC 2.5.1.3
   4mpetz + h + 2mahmp => ppi + thmmp  (cytoplasm)
   Genes: GSU0587

47. thiamine-phosphate kinase, EC 2.7.4.16
   thmmp + atp => adp + thmpp  (cytoplasm)
   Genes: GSU3194

48. isochorismatase, EC 3.3.2.1
   h2o + ichor => pyr + 23ddhb  (cytoplasm)
   Genes: GSU0569 or GSU1002

49. 1-hydroxy-2-methyl-2-(E)-butenyl 4-diphosphate reductase (ipdp), EC 1.17.1.2
   h + nadh + h2mb4p => h2o + nad + ipdp  (cytoplasm)
   Genes: GSU2604

50. 2-C-methyl-D-erythritol 4-phosphate cytidylyltransferase, EC 2.7.7.60
   ctp + h + 2me4p => ppi + 4c2me  (cytoplasm)
   Genes: GSU3368

51. 4-(cytidine 5'-diphospho)-2-C-methyl-D-erythritol kinase, EC 2.7.1.148
   4c2me + atp => h + adp + 2p4c2me  (cytoplasm)
   Genes: GSU0660

52. 2-C-methyl-D-erythritol 2,4-cyclodiphosphate synthase, EC 4.6.1.12
   2p4c2me => 2mecdp + cmp  (cytoplasm)
   Genes: GSU3367

53. 3-methyl-2-oxobutanoate hydroxymethyltransferase, EC 2.1.2.11
   h2o + 3mob + mlthf => 2dhp + thf  (cytoplasm)
   Genes: GSU1705

54. 2-dehydropantoate 2-reductase, EC 1.1.1.169
   2dhp + nadph + h => pant-R + nadp  (cytoplasm)
   Genes: GSU2683

55. NAD kinase, EC 2.7.1.23
   nad + atp => h + adp + nadp  (cytoplasm)
   Genes: GSU2065

56. NAD synthase (nh4), EC 6.3.1.5, 6.3.5.1
   nh4 + atp + dnad => ppi + h + nad + amp  (cytoplasm)
   Genes: GSU0651 and GSU0652

57. nicotinamidase, EC 3.5.1.19
   h2o + ncam => nac + nh4  (cytoplasm)
   Genes: GSU2290

58. nicotinic acid mononucleotide pyrophosphorylase, EC 6.3.4.21
   prpp + h2o + atp + nac => ppi + pi + nicrnt + adp  (cytoplasm)
   Genes: GSU2289

59. nicotinate-nucleotide-dimethylbenzimidazole phosphoribosyltransferase, EC 2.4.2.21
   nicrnt + dmbzid => 5prdmbz + h + nac  (cytoplasm)
   Genes: GSU3009

60. phosphopantothenoylcysteine decarboxylase, EC 4.1.1.36
   h + 4ppcys => co2 + pan4p  (cytoplasm)
   Genes: GSU1124

61. protoporphyrinogen oxidase, EC 1.3.3.4
   pppg9 + 1.5 o2 => 3 h2o + ppp9  (cytoplasm)
   Genes: GSU0012

62. Heme B synthesis reaction, EC 4.99.1.1
   fe2 + ppp9 => pheme + h  (cytoplasm)
   Genes: GSU3312

63. quinolinate synthase, EC 2.5.1.72
   dhap + iasp => 2 h2o + pi + quln  (cytoplasm)
   Genes: GSU0021

64. nicotinate-nucleotide diphosphorylase (carboxylating), EC 2.4.2.19
   prpp + quln + 2 h => ppi + co2 + nicrnt  (cytoplasm)
   Genes: GSU2963 or GSU1936

65. sirohydrochlorin ferrochetalase, EC 4.99.1.4
   fe2 + srch => 2 h + sheme  (cytoplasm)
   Genes: GSU3282

Genes: GSU3010, GSU1803, GSU0523, GSU0867, GSU1688, GSU1707, GSU1577, GSU0660, GSU2628, GSU2627, GSU2995, GSU2992, GSU2993, GSU1690, GSU0885, GSU1681, GSU1583, GSU0571, GSU2368, GSU1765, GSU2604, GSU0513, GSU2683, GSU1764, GSU0686, GSU3312, GSU1487, GSU0337, GSU3284, GSU1329, GSU1219, GSU2236, GSU1502, GSU0439, GSU0223, GSU3285, GSU0605, GSU0569, GSU1002, GSU3367, GSU3368, GSU1705, GSU2065, GSU0651, GSU0652, GSU2289, GSU2290, GSU3009, GSU2963, GSU1936, GSU0437, GSU0440, GSU2004, GSU1088, GSU1706, GSU1804, GSU0135, GSU1124, GSU0012, GSU0021, GSU1689, GSU1691, GSU3282, GSU3194, GSU0587, GSU3286, GSU2386, GSU3453

Subsystem: Cofactor and Prosthetic Group Biosynthesis